KBase model GCF_000801275.2: Terpenoid backbone biosynthesis
Organism: Vibrio nigripulchritudo
13 reactions and 9 genes.
The model file names no subsystems; reactions are grouped by the subsystem or pathway that their identifiers have in BiGG, VMH, KEGG or MetaCyc, so a group may be only a fragment of its pathway.

1. dimethyallyl diphosphate:NADP+ oxidoreductase, EC 1.17.1.2
   NADPH + H+ + 1-Hydroxy-2-methyl-2-butenyl 4-diphosphate -> H2O + NADP + DMAPP  (cytosol)
   Genes: VIBNI_RS01765
   KEGG R07219

2. Isopentenyl-diphosphate delta3-delta2-isomerase, EC 5.3.3.2
   Isopentenyldiphosphate <-> DMAPP  (cytosol)
   Genes: VIBNI_RS24130
   KEGG R01123

3. Dimethylallyl-diphosphate:isopentenyl-diphosphate, EC 2.5.1.1
   Isopentenyldiphosphate + DMAPP -> PPi + H+ + Geranyldiphosphate  (cytosol)
   Genes: VIBNI_RS03230 and VIBNI_RS13905
   KEGG R01658

4. Geranyl-diphosphate:isopentenyl-diphosphate geranyltrans-transferase, EC 2.5.1.10
   Isopentenyldiphosphate + Geranyldiphosphate -> PPi + H+ + Farnesyldiphosphate  (cytosol)
   Genes: VIBNI_RS03230 and VIBNI_RS13905
   KEGG R02003

5. trans,trans-Farnesyl-diphosphate:isopentenyl-diphosphate farnesyltranstransferase, EC 2.5.1.29
   Isopentenyldiphosphate + Farnesyldiphosphate -> PPi + H+ + Geranylgeranyl diphosphate  (cytosol)
   Genes: VIBNI_RS13905
   KEGG R02061

6. Undecaprenyl diphosphate synthase, EC 2.5.1.31
   8 Isopentenyldiphosphate + Farnesyldiphosphate <-> 8 PPi + 8 H+ + Bactoprenyl diphosphate  (cytosol)
   Genes: VIBNI_RS11815

7. 1-Deoxy-D-xylulose-5-phosphate isomeroreductase, EC 1.1.1.267
   NADP + 2-C-methyl-D-erythritol4-phosphate <-> NADPH + H+ + 1-deoxy-D-xylulose5-phosphate  (cytosol)
   Genes: VIBNI_RS11805
   KEGG R05688

8. 1-hydroxy-2-methyl-2-(E)-butenyl 4-diphosphate reductase (dmpp), EC 1.17.1.2
   NADH + H+ + 1-Hydroxy-2-methyl-2-butenyl 4-diphosphate -> H2O + NAD + DMAPP  (cytosol)
   Genes: VIBNI_RS01765
   KEGG R08210

9. isopentenyl-diphosphate:NAD+ oxidoreductase, EC 1.17.1.2
   NADH + H+ + 1-Hydroxy-2-methyl-2-butenyl 4-diphosphate -> H2O + NAD + Isopentenyldiphosphate  (cytosol)
   Genes: VIBNI_RS01765
   KEGG R08209

10. CTP: 2-C-Methyl-D-erythritol 4-phosphate cytidylyltransferase, EC 2.7.7.60
   CTP + 2-C-methyl-D-erythritol4-phosphate <-> PPi + 4--cytidine5-diphospho-2-C-methyl-D-erythritol  (cytosol)
   Genes: VIBNI_RS00635
   KEGG R05633

11. ATP:4-(Cytidine 5'-diphospho)-2-C-methyl-D-erythritol 2-phosphotransferase, EC 2.7.1.148
   ATP + 4--cytidine5-diphospho-2-C-methyl-D-erythritol <-> ADP + H+ + 2-phospho-4--cytidine5-diphospho-2-C-methyl-D-erythritol  (cytosol)
   Genes: VIBNI_RS12675
   KEGG R05634

12. 2-Phospho-4-(cytidine 5'-diphospho)-2-C-methyl-D-erythritol CMP-lyase (cyclizing), EC 4.6.1.12
   2-phospho-4--cytidine5-diphospho-2-C-methyl-D-erythritol <-> CMP + 2-C-methyl-D-erythritol2-4-cyclodiphosphate  (cytosol)
   Genes: VIBNI_RS00640
   KEGG R05637

13. isopentenyl-diphosphate:NAD(P)+ oxidoreductase, EC 1.17.1.2
   NADPH + H+ + 1-Hydroxy-2-methyl-2-butenyl 4-diphosphate -> H2O + NADP + Isopentenyldiphosphate  (cytosol)
   Genes: VIBNI_RS01765
   KEGG R05884

Genes: VIBNI_RS01765, VIBNI_RS13905, VIBNI_RS11805, VIBNI_RS24130, VIBNI_RS00640, VIBNI_RS12675, VIBNI_RS00635, VIBNI_RS03230, VIBNI_RS11815